One subsystem of 76859.52 (emmamglass/Bacterial_Pathogens_GENRE_Database), a genome-scale metabolic model of Fusobacterium animalis: 5 reactions and 4 genes.
The model file names no subsystems; reactions are grouped by the subsystem or pathway that their identifiers have in BiGG, VMH, KEGG or MetaCyc, so a group may be only a fragment of its pathway.
Gene identifiers with a prefix, such as fus:HMPREF0409_01196, appear to be sequence matches in KEGG and can belong to other species.

reaction | equation | compartment | EC | gene rule | PMID
6-Methylthiopurine 5'-Monophosphate Ribonucleotide:Diphosphate Phospho-D-Ribosyltransferase | 6-Methylmercaptopurine + PRPP <=> 6-Methylthioinosine-5'-monophosphate + PPi + H+ | cytosol | 2.4.2.8 | fus:HMPREF0409_01196 | -
6-Thioinosine 5'-Monophosphate:Diphosphate Phospho-D-Ribosyltransferase | Mercaptopurine + PRPP <=> 6-Thioinosine 5'-monophosphate + PPi + H+ | cytosol | 2.4.2.8 | fus:HMPREF0409_01196 | -
6-thioinosine 5'-monophosphate:NAD+ oxidoreductase | 6-Thioinosine 5'-monophosphate + H2O + NAD <=> 6-Thioxanthine 5'-monophosphate + NADH + H+ | cytosol | 1.1.1.205 | fus:HMPREF0409_00932 | -
6-Thioxanthine 5'-Monophosphate:L-Glutamine Amido-Ligase (Amp-Forming) | H2O + ATP + L-Glutamine + 6-Thioxanthine 5'-monophosphate <=> 6-Thioguanosine monophosphate + PPi + AMP + L-Glutamate + 3 H+ | cytosol | 6.3.5.2 | fus:HMPREF0409_00108 or lsz:JCM16776_0247 | -
6-Thioguanosine Monophosphate:Diphosphate Phospho-D-Ribosyltransferase | Thioguanine + PRPP <=> PPi + H+ + 6-Thioguanosine monophosphate | cytosol | 2.4.2.8 | fus:HMPREF0409_01196 | -

Subsystem: Drug metabolism - other enzymes